One subsystem of genericHuman2 (SysBioChalmers/LiverCellMetabolismSimulation), a genome-scale metabolic model of Homo sapiens: 21 reactions and 80 genes.

reaction | equation | compartment | EC | gene rule | PMID
HMR_0787 | glucosylceramide pool + H2O => ceramide pool + glucose | compartment l | 3.2.1.45 | GBA1 or SAPCD1 | -
HMR_0794 | dehydroepiandrosterone sulfate + H2O => dehydroepiandrosterone + sulfate | cytosol | 3.1.6.2 | STS | -
HMR_0797 | H2O + SM pool => ceramide pool + phosphocholine | compartment l | 3.1.4.12 | SMPD3 or SMPD2 or SMPD4 or SMPD1 or ENPP7 | -
Beta-N-Acetylhexosaminidase | globoside + H2O => globotriaosylceramide + N-acetylgalactosamine | compartment l | 3.2.1.52 | HEXB or HEXD or HEXA | -
HMR_0804 | globotriaosylceramide + H2O => galactose + LacCer pool | compartment l | 3.2.1.52 | HEXB or HEXD or HEXA | -
HMR_0832 | GM1 + H2O => galactose + GM2 | compartment l | 3.2.1.23 | GLB1 | -
HMR 0835 | GM2 + GM2A => GM2A-GM2 | compartment l | - | GM2A | -
Beta-N-Acetylhexosaminidase | GM2A-GM2 + H2O => GM2A + GM3 + N-acetylgalactosamine | compartment l | 3.2.1.52 | HEXB or HEXD or HEXA | -
HMR_0826 | GM3 + H2O => LacCer pool + N-acetylneuraminate | compartment l | 3.2.1.18 | NEU2 or NEU3 or NEU4 or NEU1 or ENSG00000227129 or ENSG00000234846 | -
HMR_0834 | H2O + GM4 => D-galactosyl-N-acylsphingosine + N-acetylneuraminate | compartment l | 3.2.1.18 | NEU2 or TICRR or NEU3 or NEU4 or NEU1 | - Closed in the default model.
HMR_0792 | D-galactosyl-N-acylsphingosine + PAPS => PAP + sulfatide | compartment l | 2.8.2.11 | GAL3ST1 | -
HMR_0790 | H2O + sulfatide => D-galactosyl-N-acylsphingosine + sulfate | compartment l | 3.1.6.8 | ARSD or ARSA or ARSL | -
Galactosylceramidase | D-galactosyl-N-acylsphingosine + H2O => ceramide pool + glucose | compartment l | 3.2.1.46 | GALC | - Closed in the default model.
HMR_0914 | H2O + psychosine => galactose + sphingosine | compartment l | 3.2.1.46 | GALC | - Closed in the default model.
HMR_0915 | PAPS + psychosine => PAP + psychosine sulfate | cytosol | 2.8.2.11 | GAL3ST1 | - Closed in the default model.
HMR_0919 | ceramide pool + UDP-galactose => D-galactosyl-N-acylsphingosine + UDP | cytosol | 2.4.1.45 | UGT8 | - Closed in the default model.
HMR_0924 | D-galactosyl-N-acylsphingosine + UDP-galactose => digalactosylceramide + UDP | cytosol | 2.4.1.- | GLT8D1 or B4GALT7 or PIGV or PIGB or POMGNT1 or B4GALT1 or UGGT2 or GALNTL5 or GALNT7 or B4GALT2 or A4GNT or B4GALT6 or PIGZ or GLT8D2 or B4GALT4 or GCNT7 or STT3A or UGGT1 or B4GALNT3 or PIGM or OGT or GBGT1 or B3GNT7 or B4GALT5 or B4GALT3 or B3GALT2 or B3GALNT2 or POGLUT1 or STT3B or B4GALNT2 or MGAT5B or B3GNT2 or B3GALT1 or FUT9 or POFUT3 or QTGAL or B3GNT4 or B3GNT5 or B3GNT8 or B3GNT3 or FUT7 or B4GALNT4 or B3GALT5 or B3GLCT or ENSG00000189366 or FUT4 or POFUT4 or B3GNT6 or GLT6D1 or MGAT4D or GCNT2P1 or B3GNT9 or ALG1L2 or LOC100288842 | -
HMR_0920 | ceramide pool + UDP-galactose => D-galactosyl-N-acylsphingosine + UDP | Golgi apparatus | 2.4.1.45 | UGT8 | -
HMR_0925 | D-galactosyl-N-acylsphingosine + UDP-galactose => digalactosylceramide + UDP | Golgi apparatus | 2.4.1.- | GLT8D1 or B4GALT7 or PIGV or PIGB or POMGNT1 or B4GALT1 or UGGT2 or GALNTL5 or GALNT7 or B4GALT2 or A4GNT or B4GALT6 or PIGZ or GLT8D2 or B4GALT4 or GCNT7 or STT3A or UGGT1 or B4GALNT3 or PIGM or OGT or GBGT1 or B3GNT7 or B4GALT5 or B4GALT3 or B3GALT2 or B3GALNT2 or POGLUT1 or STT3B or B4GALNT2 or MGAT5B or B3GNT2 or B3GALT1 or FUT9 or POFUT3 or QTGAL or B3GNT4 or B3GNT5 or B3GNT8 or B3GNT3 or FUT7 or B4GALNT4 or B3GALT5 or B3GLCT or ENSG00000189366 or FUT4 or POFUT4 or B3GNT6 or GLT6D1 or MGAT4D or GCNT2P1 or B3GNT9 or ALG1L2 or LOC100288842 | -
HMR_0921 | ceramide pool + UDP-galactose => D-galactosyl-N-acylsphingosine + UDP | endoplasmic reticulum | 2.4.1.45 | UGT8 | - Closed in the default model.
HMR_0926 | glucosylceramide pool + UDP-galactose => LacCer pool + UDP | cytosol | 2.4.1.- | GLT8D1 or B4GALT7 or PIGV or PIGB or POMGNT1 or B4GALT1 or UGGT2 or GALNTL5 or GALNT7 or B4GALT2 or A4GNT or B4GALT6 or PIGZ or GLT8D2 or B4GALT4 or GCNT7 or STT3A or UGGT1 or B4GALNT3 or PIGM or OGT or GBGT1 or B3GNT7 or B4GALT5 or B4GALT3 or B3GALT2 or B3GALNT2 or POGLUT1 or STT3B or B4GALNT2 or MGAT5B or B3GNT2 or B3GALT1 or FUT9 or POFUT3 or QTGAL or B3GNT4 or B3GNT5 or B3GNT8 or B3GNT3 or FUT7 or B4GALNT4 or B3GALT5 or B3GLCT or ENSG00000189366 or FUT4 or POFUT4 or B3GNT6 or GLT6D1 or MGAT4D or GCNT2P1 or B3GNT9 or ALG1L2 or LOC100288842 | -

Subsystem: Glycosphingolipid metabolism